One subsystem of Listeria_monocytogenes_serotype_7_SLCC_2482 (opencobra/cobratoolbox), a genome-scale metabolic model of Listeria monocytogenes serotype 7: 147 reactions and 162 genes.

- 1,2-Diacyl-sn-glycerol (dioctadecanoyl, n-C18:0) [extracellular space] => 1,2-Diacyl-sn-glycerol (dioctadecanoyl, n-C18:0) [cytosol]. 1,2 diacylglycerol transport (extracellular to cytoplasm, n-C18:0), no gene assigned.
- (S)-propane-1,2-diol [extracellular space] <=> (S)-propane-1,2-diol [cytosol]. S-Propane-1,2-diol facilitated transport, no gene assigned.
- acetaldehyde [extracellular space] <=> acetaldehyde [cytosol]. Acetaldehyde Reversible Transport, no gene assigned.
- N-acetyl-D-glucosamine [extracellular space] + Phosphoenolpyruvate [cytosol] => N-acetyl-D-glucosamine 6-phosphate(2-) [cytosol] + pyruvate [cytosol]. N-Acetyl-D-glucosamine transport via PEP:Pyr PTS, encoded by 863767.5.peg.1057.
- (R)-Acetoin [extracellular space] <=> (R)-Acetoin [cytosol]. R acetoin diffusion, no gene assigned.
- acetate [extracellular space] + H+ [extracellular space] <=> acetate [cytosol] + H+ [cytosol]. Acetate Reversible Transport via Proton Symport, no gene assigned.
- Adenosylcobalamin [extracellular space] + ATP [cytosol] + H2O [cytosol] => Adenosylcobalamin [cytosol] + ADP [cytosol] + H+ [cytosol] + phosphate [cytosol]. Adenosylcobalamin transport via ABC system, encoded by 863767.5.peg.1124.
- L-alanyl-L-aspartate [extracellular space] + ATP [cytosol] + H2O [cytosol] => ADP [cytosol] + L-alanyl-L-aspartate [cytosol] + H+ [cytosol] + phosphate [cytosol]. L-alanyl-L-aspartate transport via ABC system, encoded by 863767.5.peg.2262 or (863767.5.peg.2265 or 863767.5.peg.150 or 863767.5.peg.2106 or 863767.5.peg.2581 or 863767.5.peg.158) or 863767.5.peg.2261 or (863767.5.peg.275 or 863767.5.peg.152 or 863767.5.peg.2263).
- L-alanyl-L-glutamine [extracellular space] + ATP [cytosol] + H2O [cytosol] => ADP [cytosol] + L-alanyl-L-glutamine [cytosol] + H+ [cytosol] + phosphate [cytosol]. L-alanyl-L-glutamine transport via ABC system, encoded by 863767.5.peg.2262 or (863767.5.peg.2265 or 863767.5.peg.150 or 863767.5.peg.2106 or 863767.5.peg.2581 or 863767.5.peg.158) or 863767.5.peg.2261 or (863767.5.peg.275 or 863767.5.peg.152 or 863767.5.peg.2263).
- L-alanyl-L-glutamate [extracellular space] + ATP [cytosol] + H2O [cytosol] => ADP [cytosol] + L-alanyl-L-glutamate [cytosol] + H+ [cytosol] + phosphate [cytosol]. L-alanyl-L-glutamate transport via ABC system, encoded by 863767.5.peg.2262 or (863767.5.peg.2265 or 863767.5.peg.150 or 863767.5.peg.2106 or 863767.5.peg.2581 or 863767.5.peg.158) or 863767.5.peg.2261 or (863767.5.peg.275 or 863767.5.peg.152 or 863767.5.peg.2263).
- L-alanylglycine [extracellular space] + ATP [cytosol] + H2O [cytosol] => ADP [cytosol] + L-alanylglycine [cytosol] + H+ [cytosol] + phosphate [cytosol]. L-alanylglycine transport via ABC system, encoded by 863767.5.peg.2262 or (863767.5.peg.2265 or 863767.5.peg.150 or 863767.5.peg.2106 or 863767.5.peg.2581 or 863767.5.peg.158) or 863767.5.peg.2261 or (863767.5.peg.275 or 863767.5.peg.152 or 863767.5.peg.2263).
- L-alanyl-L-histidine [extracellular space] + ATP [cytosol] + H2O [cytosol] => ADP [cytosol] + L-alanyl-L-histidine [cytosol] + H+ [cytosol] + phosphate [cytosol]. L-alanyl-L-histidine transport via ABC system, encoded by 863767.5.peg.2262 or (863767.5.peg.2265 or 863767.5.peg.150 or 863767.5.peg.2106 or 863767.5.peg.2581 or 863767.5.peg.158) or 863767.5.peg.2261 or (863767.5.peg.275 or 863767.5.peg.152 or 863767.5.peg.2263).
- L-alanyl-L-leucine [extracellular space] + ATP [cytosol] + H2O [cytosol] => ADP [cytosol] + L-alanyl-L-leucine [cytosol] + H+ [cytosol] + phosphate [cytosol]. L-alanyl-L-leucine transport via ABC system, encoded by 863767.5.peg.2262 or (863767.5.peg.2265 or 863767.5.peg.150 or 863767.5.peg.2106 or 863767.5.peg.2581 or 863767.5.peg.158) or 863767.5.peg.2261 or (863767.5.peg.275 or 863767.5.peg.152 or 863767.5.peg.2263).
- L-alanyl-L-threonine [extracellular space] + ATP [cytosol] + H2O [cytosol] => ADP [cytosol] + L-alanyl-L-threonine [cytosol] + H+ [cytosol] + phosphate [cytosol]. L-alanyl-L-threonine transport via ABC system, encoded by 863767.5.peg.2262 or (863767.5.peg.2265 or 863767.5.peg.150 or 863767.5.peg.2106 or 863767.5.peg.2581 or 863767.5.peg.158) or 863767.5.peg.2261 or (863767.5.peg.275 or 863767.5.peg.152 or 863767.5.peg.2263).
- L-alanine [extracellular space] + H+ [extracellular space] <=> L-alanine [cytosol] + H+ [cytosol]. L-Alanine Reversible Transport via Proton Symport, no gene assigned.
- Allantoin [extracellular space] + H+ [extracellular space] <=> Allantoin [cytosol] + H+ [cytosol]. Allatoin transport in via proton symport, encoded by 863767.5.peg.461.
- Arbutin [extracellular space] + Phosphoenolpyruvate [cytosol] => Arbutin 6-phosphate [cytosol] + pyruvate [cytosol]. arbutin transport via PEP:Pyr PTS, encoded by (863767.5.peg.1089 or 863767.5.peg.2713 or 863767.5.peg.2803 or 863767.5.peg.28 or 863767.5.peg.1785) and 863767.5.peg.1057 and (863767.5.peg.1089 or 863767.5.peg.2803 or 863767.5.peg.28) and (863767.5.peg.1089 or 863767.5.peg.2803 or 863767.5.peg.28).
- L-arabinose [extracellular space] + ATP [cytosol] + H2O [cytosol] => ADP [cytosol] + L-arabinose [cytosol] + H+ [cytosol] + phosphate [cytosol]. L-arabinose transport via ABC system (EC 3.6.3.17), encoded by 863767.5.peg.285 or (863767.5.peg.2068 and (863767.5.peg.905 or 863767.5.peg.2067) and (863767.5.peg.2069 or 863767.5.peg.906)).
- L-argininium(1+) [extracellular space] + H+ [extracellular space] <=> L-argininium(1+) [cytosol] + H+ [cytosol]. L-arganine reversible transport via proton symport, no gene assigned.
- Arsenobetaine [extracellular space] + ATP [cytosol] + H2O [cytosol] => ADP [cytosol] + Arsenobetaine [cytosol] + H+ [cytosol] + phosphate [cytosol]. arsenobetaine transport in via ABC system, encoded by (863767.5.peg.1480 or 863767.5.peg.1070 or 863767.5.peg.1069) and (863767.5.peg.1479 or 863767.5.peg.1068) and (863767.5.peg.1480 or 863767.5.peg.1069).
- Arsenobetaine [extracellular space] + H+ [extracellular space] <=> Arsenobetaine [cytosol] + H+ [cytosol]. arsenobetaine transport in via proton symport, encoded by 863767.5.peg.2156.
- L-asparagine [extracellular space] + H+ [extracellular space] <=> L-asparagine [cytosol] + H+ [cytosol]. L-asparagine reversible transport via proton symport, no gene assigned.
- arsenite [extracellular space] <=> arsenite [cytosol]. arsenite transport via diffusion, encoded by 863767.5.peg.1357.
- arsenate [extracellular space] <=> arsenate [cytosol]. Arsenate transport via permease, encoded by 863767.5.peg.1357.
- L-aspartate(1-) [extracellular space] + H+ [extracellular space] <=> L-aspartate(1-) [cytosol] + H+ [cytosol]. L-aspartate reversible transport via proton symport, no gene assigned.
- ATP [cytosol] + Biotin [extracellular space] + H2O [cytosol] => ADP [cytosol] + Biotin [cytosol] + H+ [cytosol] + phosphate [cytosol]. Biotin transport via ABC system, encoded by 863767.5.peg.605.
- butyrate [extracellular space] + H+ [extracellular space] => butyrate [cytosol] + H+ [cytosol]. Butyrate transport via proton symport, no gene assigned.
- calcium(2+) [extracellular space] + H+ [cytosol] => calcium(2+) [cytosol] + H+ [extracellular space]. Calcium transport via proton antiport, irreversible, no gene assigned.
- ATP [cytosol] + Cob(I)alamin [extracellular space] + H2O [cytosol] => ADP [cytosol] + Cob(I)alamin [cytosol] + H+ [cytosol] + phosphate [cytosol]. Cob(1)alamin transport via ABC system (EC 3.6.3.33), encoded by 863767.5.peg.1124.
- ATP [cytosol] + Cob(II)alamin [extracellular space] + H2O [cytosol] => ADP [cytosol] + Cob(II)alamin [cytosol] + H+ [cytosol] + phosphate [cytosol]. Cob(II)alamin transport via ABC system, encoded by 863767.5.peg.1124.
- ATP [cytosol] + Cadmium [cytosol] + H2O [cytosol] => ADP [cytosol] + Cadmium [extracellular space] + H+ [cytosol] + phosphate [cytosol]. cadmium transport out via ABC system (EC 3.6.3.3, 3.6.3.46), encoded by 863767.5.peg.697 or 863767.5.peg.1919.
- Cadmium [cytosol] + H+ [extracellular space] + potassium [extracellular space] <=> Cadmium [extracellular space] + H+ [cytosol] + potassium [cytosol]. cadmium transport out via antiport, reversible, encoded by 863767.5.peg.2587.
- potassium [extracellular space] <=> potassium [cytosol]. potassium transport via uniport reversible (facilitated diffusion), encoded by 863767.5.peg.1067.
- H+ [extracellular space] + potassium [cytosol] => H+ [cytosol] + potassium [extracellular space]. potassium proton antiporter irreversible, encoded by 863767.5.peg.1047 or 863767.5.peg.1077.
- ATP [cytosol] + H2O [cytosol] + potassium [extracellular space] => ADP [cytosol] + H+ [extracellular space] + potassium [cytosol] + phosphate [cytosol]. H+/K+ Gastric/Non-Gastric P-ATPase And ABC ATPase (EC 3.6.3.10, 3.6.3.12), encoded by 863767.5.peg.2710 or 863767.5.peg.2708 or 863767.5.peg.2709.
- H+ [extracellular space] + potassium [extracellular space] + Zinc [cytosol] <=> H+ [cytosol] + potassium [cytosol] + Zinc [extracellular space]. Zinc transport out via antiport, encoded by 863767.5.peg.2587.
- ATP [cytosol] + H2O [cytosol] + Zinc [extracellular space] => ADP [cytosol] + H+ [cytosol] + phosphate [cytosol] + Zinc [cytosol]. zinc transport via ABC system (EC 3.6.3.5), encoded by (863767.5.peg.160 or 863767.5.peg.1505) and (863767.5.peg.1738 or 863767.5.peg.159 or 863767.5.peg.1737) and (863767.5.peg.161 or 863767.5.peg.1504).
- cellobiose [extracellular space] + Phosphoenolpyruvate [cytosol] => 6-Phospho-beta-D-glucosyl-(1,4)-D-glucose [cytosol] + pyruvate [cytosol]. cellobiose transport via PEPPyr PTS, encoded by (863767.5.peg.2793 or 863767.5.peg.2711 or 863767.5.peg.965 or 863767.5.peg.1147 or 863767.5.peg.312 or 863767.5.peg.1786 or 863767.5.peg.374) or ((863767.5.peg.2712 or 863767.5.peg.311 or 863767.5.peg.40 or 863767.5.peg.952 or 863767.5.peg.373 or 863767.5.peg.2738 or 863767.5.peg.966 or 863767.5.peg.2794 or 863767.5.peg.2814) and (863767.5.peg.2713 or 863767.5.peg.2796 or 863767.5.peg.1785 or 863767.5.peg.2811 or 863767.5.peg.310 or 863767.5.peg.314 or 863767.5.peg.967)).
- ATP [cytosol] + L-cysteinylglycine [extracellular space] + H2O [cytosol] => ADP [cytosol] + L-cysteinylglycine [cytosol] + H+ [cytosol] + phosphate [cytosol]. L-cysteinylglycine transport via ABC system, encoded by 863767.5.peg.2262 or (863767.5.peg.2265 or 863767.5.peg.150 or 863767.5.peg.2106 or 863767.5.peg.2581 or 863767.5.peg.158) or 863767.5.peg.2261 or (863767.5.peg.275 or 863767.5.peg.152 or 863767.5.peg.2263).
- ATP [cytosol] + Choline [extracellular space] + H2O [cytosol] => ADP [cytosol] + Choline [cytosol] + H+ [cytosol] + phosphate [cytosol]. choline transport via ABC system, encoded by 863767.5.peg.1485 and 863767.5.peg.1486 and 863767.5.peg.1483 and 863767.5.peg.1484.
- ATP [cytosol] + Choline sulfate [extracellular space] + H2O [cytosol] => ADP [cytosol] + Choline sulfate [cytosol] + H+ [cytosol] + phosphate [cytosol]. Choline ABC transport, encoded by 863767.5.peg.1485 and 863767.5.peg.1486 and 863767.5.peg.1483 and 863767.5.peg.1484.
- CO2 [extracellular space] <=> CO2 [cytosol]. CO2 Transporter via Diffusion, no gene assigned.
- Co2+ [cytosol] <=> Co2+ [extracellular space]. cobalt transport in/out via permease (no H+), encoded by 863767.5.peg.704 or 863767.5.peg.566 or 863767.5.peg.1114.
- ATP [cytosol] + L-Carnitine [extracellular space] + H2O [cytosol] => ADP [cytosol] + L-Carnitine [cytosol] + H+ [cytosol] + phosphate [cytosol]. L-carnitine transport via ABC system, encoded by 863767.5.peg.1485 and 863767.5.peg.1486 and 863767.5.peg.1483 and 863767.5.peg.1484.
- cytosine [extracellular space] + H+ [extracellular space] => cytosine [cytosol] + H+ [cytosol]. cytosine transport in via proton symport, encoded by 863767.5.peg.461.
- ATP [cytosol] + crotonobetaine [extracellular space] + H2O [cytosol] => ADP [cytosol] + crotonobetaine [cytosol] + H+ [cytosol] + phosphate [cytosol]. Crotono-betaine ABC transport, encoded by (863767.5.peg.1480 or 863767.5.peg.1070 or 863767.5.peg.1069) and (863767.5.peg.1479 or 863767.5.peg.1068) and (863767.5.peg.1480 or 863767.5.peg.1069).
- L-cysteine [extracellular space] + H+ [extracellular space] <=> L-cysteine [cytosol] + H+ [cytosol]. L-cysteine reversible transport via proton symport, no gene assigned.
- D-alanine [extracellular space] + H+ [extracellular space] <=> D-alanine [cytosol] + H+ [cytosol]. D-Alanine Transport via Proton Symport, encoded by (863767.5.peg.835) or 863767.5.peg.835.
- laurate [extracellular space] <=> laurate [cytosol]. Fatty acid (dodecanoate) transport via facilitated irreversible diffusion, no gene assigned.
- ATP [cytosol] + Dextrin [extracellular space] + H2O [cytosol] => ADP [cytosol] + Dextrin [cytosol] + H+ [cytosol] + phosphate [cytosol]. Dextrin uptake via ABC transporter, no gene assigned.
- H+ [extracellular space] + D-serine [extracellular space] <=> H+ [cytosol] + D-serine [cytosol]. d_Serine transport via proton symport, encoded by 863767.5.peg.835.
- etha [extracellular space] + H+ [extracellular space] => Ethanolamine [cytosol] + H+ [cytosol]. Ethanolamine transport in via proton symport, encoded by 863767.5.peg.1233.
- ethanol [extracellular space] <=> ethanol [cytosol]. Ethanol Reversible Transport, no gene assigned.
- ATP [cytosol] + Fe2+ [extracellular space] + H2O [cytosol] => ADP [cytosol] + Fe2+ [cytosol] + H+ [cytosol] + phosphate [cytosol]. iron (II) transport via ABC system, encoded by 863767.5.peg.2169.
- ATP [cytosol] + Fe3+ [extracellular space] + H2O [cytosol] => ADP [cytosol] + Fe3+ [cytosol] + H+ [cytosol] + phosphate [cytosol]. iron (III) transport via ABC system (EC 3.6.3.30), no gene assigned.
- Formate [extracellular space] + H+ [extracellular space] <=> Formate [cytosol] + H+ [cytosol]. formate transport in via proton symport, no gene assigned.
- D-Fructose [extracellular space] + Phosphoenolpyruvate [cytosol] => D-Fructose 1-phosphate [cytosol] + pyruvate [cytosol]. D-fructose transport via PEP:Pyr PTS, encoded by 863767.5.peg.1057 and (863767.5.peg.2341 or 863767.5.peg.639) and (863767.5.peg.432 or 863767.5.peg.2341 or 863767.5.peg.2762 or 863767.5.peg.640 or 863767.5.peg.2202) and (863767.5.peg.638 or 863767.5.peg.2341 or 863767.5.peg.431 or 863767.5.peg.361 or 863767.5.peg.2203).
- galactitol [extracellular space] + Phosphoenolpyruvate [cytosol] => Galactitol 1-phosphate [cytosol] + pyruvate [cytosol]. Galactitol transport via PEP:Pyr PTS, encoded by (863767.5.peg.2693 or 863767.5.peg.2160 or 863767.5.peg.509) and 863767.5.peg.1057 and (863767.5.peg.508 or 863767.5.peg.2161 or 863767.5.peg.2694) and (863767.5.peg.2695 or 863767.5.peg.504 or 863767.5.peg.2162).
- D-Glucosamine [extracellular space] + Phosphoenolpyruvate [cytosol] => D-Glucosamine 6-phosphate [cytosol] + pyruvate [cytosol]. D-glucosamine transport via PEP:Pyr PTS, encoded by 863767.5.peg.1057.
- ATP [cytosol] + gamma-butyrobetaine [extracellular space] + H2O [cytosol] => ADP [cytosol] + gamma-butyrobetaine [cytosol] + H+ [cytosol] + phosphate [cytosol]. gbbtn[c] ABC transport, encoded by (863767.5.peg.1480 or 863767.5.peg.1070 or 863767.5.peg.1069) and (863767.5.peg.1479 or 863767.5.peg.1068) and (863767.5.peg.1480 or 863767.5.peg.1069).
- glycolaldehyde [extracellular space] <=> glycolaldehyde [cytosol]. Glycoaldehydye reversible transport, no gene assigned.
- ATP [cytosol] + D-glucose [extracellular space] + H2O [cytosol] => ADP [cytosol] + D-glucose [cytosol] + H+ [cytosol] + phosphate [cytosol]. D-glucose transport via ABC system (EC 3.6.3.17), encoded by 863767.5.peg.285 or (863767.5.peg.2068 and (863767.5.peg.905 or 863767.5.peg.2067) and (863767.5.peg.2069 or 863767.5.peg.906)).
- D-glucose [extracellular space] + Phosphoenolpyruvate [cytosol] => D-Glucose 6-phosphate [cytosol] + pyruvate [cytosol]. D-glucose transport via PEP:Pyr PTS, encoded by (863767.5.peg.1057 and 863767.5.peg.1071) or (863767.5.peg.1071).
- L-glutamine [extracellular space] + H+ [extracellular space] <=> L-glutamine [cytosol] + H+ [cytosol]. L-glutamine reversible transport via proton symport, no gene assigned.
- 4-Aminobutanoate [cytosol] + L-glutamate(1-) [extracellular space] <=> 4-Aminobutanoate [extracellular space] + L-glutamate(1-) [cytosol]. 4-aminobutyrate/glutamate antiport, encoded by 863767.5.peg.2370 or 863767.5.peg.452.
- ATP [cytosol] + Glycyl-L-asparagine [extracellular space] + H2O [cytosol] => ADP [cytosol] + Glycyl-L-asparagine [cytosol] + H+ [cytosol] + phosphate [cytosol]. Glycyl-L-asparagine transport via ABC system, encoded by 863767.5.peg.2262 or (863767.5.peg.2265 or 863767.5.peg.150 or 863767.5.peg.2106 or 863767.5.peg.2581 or 863767.5.peg.158) or 863767.5.peg.2261 or (863767.5.peg.275 or 863767.5.peg.152 or 863767.5.peg.2263).
- ATP [cytosol] + Glycyl-L-aspartate [extracellular space] + H2O [cytosol] => ADP [cytosol] + Glycyl-L-aspartate [cytosol] + H+ [cytosol] + phosphate [cytosol]. Glycyl-L-aspartate transport via ABC system, encoded by 863767.5.peg.2262 or (863767.5.peg.2265 or 863767.5.peg.150 or 863767.5.peg.2106 or 863767.5.peg.2581 or 863767.5.peg.158) or 863767.5.peg.2261 or (863767.5.peg.275 or 863767.5.peg.152 or 863767.5.peg.2263).
- ATP [cytosol] + glycine betaine [extracellular space] + H2O [cytosol] => ADP [cytosol] + glycine betaine [cytosol] + H+ [cytosol] + phosphate [cytosol]. Glycine betaine transport via ABC system, encoded by ((863767.5.peg.1480 or 863767.5.peg.1070 or 863767.5.peg.1069) and (863767.5.peg.1479 or 863767.5.peg.1068) and (863767.5.peg.1480 or 863767.5.peg.1069)) or (863767.5.peg.1479 or 863767.5.peg.1068).
- glycine betaine [extracellular space] + H+ [extracellular space] <=> glycine betaine [cytosol] + H+ [cytosol]. Glycine betaine transport via proton symport, reversible, encoded by 863767.5.peg.2156.
- glycolate [extracellular space] + H+ [extracellular space] <=> glycolate [cytosol] + H+ [cytosol]. glycolate transport via proton symport, reversible, no gene assigned.
- ATP [cytosol] + Gly-Cys [extracellular space] + H2O [cytosol] => ADP [cytosol] + Gly-Cys [cytosol] + H+ [cytosol] + phosphate [cytosol]. Gly-Cys ABC transporter, encoded by 863767.5.peg.2262 or (863767.5.peg.2265 or 863767.5.peg.150 or 863767.5.peg.2106 or 863767.5.peg.2581 or 863767.5.peg.158) or 863767.5.peg.2261 or (863767.5.peg.275 or 863767.5.peg.152 or 863767.5.peg.2263).
- Glycerol [cytosol] <=> Glycerol [extracellular space]. Glycerol Transport via Channel, encoded by 863767.5.peg.1600 or 863767.5.peg.1214.
- ATP [cytosol] + Glycyl-L-glutamine [extracellular space] + H2O [cytosol] => ADP [cytosol] + Glycyl-L-glutamine [cytosol] + H+ [cytosol] + phosphate [cytosol]. Glycyl-L-glutamine transport via ABC system, encoded by 863767.5.peg.2262 or (863767.5.peg.2265 or 863767.5.peg.150 or 863767.5.peg.2106 or 863767.5.peg.2581 or 863767.5.peg.158) or 863767.5.peg.2261 or (863767.5.peg.275 or 863767.5.peg.152 or 863767.5.peg.2263).
- ATP [cytosol] + Glycyl-L-glutamate [extracellular space] + H2O [cytosol] => ADP [cytosol] + Glycyl-L-glutamate [cytosol] + H+ [cytosol] + phosphate [cytosol]. Glycyl-L-glutamate transport via ABC system, encoded by 863767.5.peg.2262 or (863767.5.peg.2265 or 863767.5.peg.150 or 863767.5.peg.2106 or 863767.5.peg.2581 or 863767.5.peg.158) or 863767.5.peg.2261 or (863767.5.peg.275 or 863767.5.peg.152 or 863767.5.peg.2263).
- Glycylleucine [extracellular space] + H+ [extracellular space] => Glycylleucine [cytosol] + H+ [cytosol]. Transport of Glycylleucine by the Apical Pept1 Amino Acid Transporters, encoded by 863767.5.peg.2262 or (863767.5.peg.2265 or 863767.5.peg.150 or 863767.5.peg.2106 or 863767.5.peg.2581 or 863767.5.peg.158) or 863767.5.peg.2261 or (863767.5.peg.275 or 863767.5.peg.152 or 863767.5.peg.2263).
- ATP [cytosol] + Glycyl-L-methionine [extracellular space] + H2O [cytosol] => ADP [cytosol] + Glycyl-L-methionine [cytosol] + H+ [cytosol] + phosphate [cytosol]. Glycyl-L-methionine transport via ABC system, encoded by 863767.5.peg.2262 or (863767.5.peg.2265 or 863767.5.peg.150 or 863767.5.peg.2106 or 863767.5.peg.2581 or 863767.5.peg.158) or 863767.5.peg.2261 or (863767.5.peg.275 or 863767.5.peg.152 or 863767.5.peg.2263).
- ATP [cytosol] + Glycylphenylalanine [extracellular space] + H2O [cytosol] => ADP [cytosol] + Glycylphenylalanine [cytosol] + H+ [cytosol] + phosphate [cytosol]. Glycyl-L-phenylalanine transport via ABC system, encoded by 863767.5.peg.2262 or (863767.5.peg.2265 or 863767.5.peg.150 or 863767.5.peg.2106 or 863767.5.peg.2581 or 863767.5.peg.158) or 863767.5.peg.2261 or (863767.5.peg.275 or 863767.5.peg.152 or 863767.5.peg.2263).
- ATP [cytosol] + Glycylproline [extracellular space] + H2O [cytosol] => ADP [cytosol] + Glycylproline [cytosol] + H+ [cytosol] + phosphate [cytosol]. Glycyl-L-proline transport via ABC system, encoded by 863767.5.peg.2262 or (863767.5.peg.2265 or 863767.5.peg.150 or 863767.5.peg.2106 or 863767.5.peg.2581 or 863767.5.peg.158) or 863767.5.peg.2261 or (863767.5.peg.275 or 863767.5.peg.152 or 863767.5.peg.2263).
- ATP [cytosol] + Glycyl-L-tyrosine [extracellular space] + H2O [cytosol] => ADP [cytosol] + Glycyl-L-tyrosine [cytosol] + H+ [cytosol] + phosphate [cytosol]. Glycyl-L-tyrosine transport via ABC system, encoded by 863767.5.peg.2262 or (863767.5.peg.2265 or 863767.5.peg.150 or 863767.5.peg.2106 or 863767.5.peg.2581 or 863767.5.peg.158) or 863767.5.peg.2261 or (863767.5.peg.275 or 863767.5.peg.152 or 863767.5.peg.2263).
- Glycine [extracellular space] + H+ [extracellular space] <=> Glycine [cytosol] + H+ [cytosol]. Glycine Reversible Transport via Proton Symport, encoded by 863767.5.peg.835.
- H2O [extracellular space] <=> H2O [cytosol]. H2O Transport via Diffusion, no gene assigned.
- Hexadecanoate (n-C16:0) [extracellular space] <=> Hexadecanoate (n-C16:0) [cytosol]. Fatty Acid Transport via Diffusion, no gene assigned.
- ATP [cytosol] + H2O [cytosol] + Protoheme [extracellular space] => ADP [cytosol] + H+ [cytosol] + Protoheme [cytosol] + phosphate [cytosol]. Heme transport via ABC system (EC 3.6.3.41), no gene assigned.
- ATP [cytosol] + H2O [cytosol] + Hg2+ [cytosol] => ADP [cytosol] + H+ [cytosol] + Hg2+ [extracellular space] + phosphate [cytosol]. Mercury (Hg+2) ABC transporter, encoded by 863767.5.peg.697 or 863767.5.peg.1919.
- H+ [extracellular space] + L-histidine [extracellular space] <=> H+ [cytosol] + L-histidine [cytosol]. L-histidine reversible transport via proton symport, no gene assigned.
- Hypoxanthine [extracellular space] <=> Hypoxanthine [cytosol]. Hypoxanthine Transport, encoded by 863767.5.peg.2324.
- H+ [extracellular space] + L-isoleucine [extracellular space] <=> H+ [cytosol] + L-isoleucine [cytosol]. L-isoleucine reversible transport via proton symport, no gene assigned.
- H+ [extracellular space] + indole-3-acetate [extracellular space] <=> H+ [cytosol] + indole-3-acetate [cytosol]. Indole-3-acetate transport in via proton symport reversible, no gene assigned.
- H+ [extracellular space] + Isobutyrate, 2-Methylpropanoate [extracellular space] <=> H+ [cytosol] + Isobutyrate, 2-Methylpropanoate [cytosol]. Isobutyrate transport via proton symport, no gene assigned.
- H+ [extracellular space] + Isocaproate [extracellular space] <=> H+ [cytosol] + Isocaproate [cytosol]. Isocaproate transport via proton symport, no gene assigned.
- H+ [extracellular space] + Isovalerate, 3-Methylbutanoate [extracellular space] <=> H+ [cytosol] + Isovalerate, 3-Methylbutanoate [cytosol]. Isovalerate transport via proton symport, no gene assigned.
- ATP [cytosol] + H2O [cytosol] + Lactose [extracellular space] => ADP [cytosol] + H+ [cytosol] + Lactose [cytosol] + phosphate [cytosol]. lactose transport via ABC system (import), no gene assigned.
- H+ [extracellular space] + L-leucine [extracellular space] <=> H+ [cytosol] + L-leucine [cytosol]. L-leucine reversible transport via proton symport, no gene assigned.
- H+ [extracellular space] + L-lysinium(1+) [extracellular space] <=> H+ [cytosol] + L-lysinium(1+) [cytosol]. L-lysine reversible transport via proton symport, encoded by 863767.5.peg.847.
- H+ [extracellular space] + (S)-lactate [extracellular space] <=> H+ [cytosol] + (S)-lactate [cytosol]. L-Lactate Reversible Transport via Proton Symport, no gene assigned.
- ATP [cytosol] + H2O [cytosol] + Maltohexaose [extracellular space] => ADP [cytosol] + H+ [cytosol] + Maltohexaose [cytosol] + phosphate [cytosol]. maltohexaose transport via ABC system, encoded by (863767.5.peg.256 or 863767.5.peg.2191) or (863767.5.peg.257 or 863767.5.peg.2190) or (863767.5.peg.2189 or 863767.5.peg.258).
- ATP [cytosol] + H2O [cytosol] + maltotriose [extracellular space] => ADP [cytosol] + H+ [cytosol] + maltotriose [cytosol] + phosphate [cytosol]. Maltotriose transport via ABC system (EC 3.6.3), encoded by (863767.5.peg.257 or 863767.5.peg.2190) and (863767.5.peg.256 or 863767.5.peg.2191) and (863767.5.peg.2189 or 863767.5.peg.258).
- ATP [cytosol] + H2O [cytosol] + Maltose [extracellular space] => ADP [cytosol] + H+ [cytosol] + Maltose [cytosol] + phosphate [cytosol]. maltose transport via ABC system (EC 3.6.3.19), encoded by ((863767.5.peg.257 or 863767.5.peg.2190) and (863767.5.peg.256 or 863767.5.peg.2191) and (863767.5.peg.2189 or 863767.5.peg.258)) or 863767.5.peg.285 or (863767.5.peg.2068 and (863767.5.peg.905 or 863767.5.peg.2067) and (863767.5.peg.2069 or 863767.5.peg.906)).
- Maltose [extracellular space] + Phosphoenolpyruvate [cytosol] => Maltose 6-phosphate [cytosol] + pyruvate [cytosol]. maltose transport via PEP:Pyr PTS, encoded by 863767.5.peg.1057.
- D-Mannose [extracellular space] + Phosphoenolpyruvate [cytosol] => D-Mannose 6-phosphate [cytosol] + pyruvate [cytosol]. D-mannose transport via PEP:Pyr PTS, encoded by (863767.5.peg.829 or 863767.5.peg.25 or 863767.5.peg.2060 or 863767.5.peg.108) or ((863767.5.peg.106 or 863767.5.peg.832 or 863767.5.peg.23 or 863767.5.peg.831 or 863767.5.peg.2062) and 863767.5.peg.1057 and (863767.5.peg.2061 or 863767.5.peg.107 or 863767.5.peg.830 or 863767.5.peg.24) and (863767.5.peg.106 or 863767.5.peg.832 or 863767.5.peg.23 or 863767.5.peg.2057)).
- ATP [cytosol] + H2O [cytosol] + L-methionyl-L-alanine [extracellular space] => ADP [cytosol] + H+ [cytosol] + L-methionyl-L-alanine [cytosol] + phosphate [cytosol]. L-methionyl-L-alanine transport via ABC system, encoded by 863767.5.peg.2262 or (863767.5.peg.2265 or 863767.5.peg.150 or 863767.5.peg.2106 or 863767.5.peg.2581 or 863767.5.peg.158) or 863767.5.peg.2261 or (863767.5.peg.275 or 863767.5.peg.152 or 863767.5.peg.2263).
- ATP [cytosol] + H2O [cytosol] + D-Methionine [extracellular space] => ADP [cytosol] + H+ [cytosol] + D-Methionine [cytosol] + phosphate [cytosol]. D-methionine transport via ABC system, encoded by (863767.5.peg.292 or 863767.5.peg.2425) and (863767.5.peg.2426 or 863767.5.peg.290).
- ATP [cytosol] + H2O [cytosol] + L-Methionine Sulfoxide [extracellular space] => ADP [cytosol] + H+ [cytosol] + L-Methionine Sulfoxide [cytosol] + phosphate [cytosol]. L-methionine S-oxide transport via ABC system, encoded by (863767.5.peg.292 or 863767.5.peg.2425) and (863767.5.peg.2426 or 863767.5.peg.290).
- L-Methionine Sulfoxide + Reduced thioredoxin <=> H2O + L-methionine + Oxidized thioredoxin in the cytosol. L-methionine-S-oxide reductase, reversible, encoded by 863767.5.peg.1926.
- ATP [cytosol] + H2O [cytosol] + L-methionine-R-sulfoxide [extracellular space] => ADP [cytosol] + H+ [cytosol] + L-methionine-R-sulfoxide [cytosol] + phosphate [cytosol]. L-methionine R-oxide transport via ABC system, encoded by (863767.5.peg.292 or 863767.5.peg.2425) and (863767.5.peg.2426 or 863767.5.peg.290).
- ATP [cytosol] + H2O [cytosol] + L-methionine [extracellular space] => ADP [cytosol] + H+ [cytosol] + L-methionine [cytosol] + phosphate [cytosol]. L-methionine transport via ABC system, encoded by (863767.5.peg.292 or 863767.5.peg.2425) and (863767.5.peg.2426 or 863767.5.peg.290).
- D-Mannitol [extracellular space] + Phosphoenolpyruvate [cytosol] => D-Mannitol 1-phosphate [cytosol] + pyruvate [cytosol]. mannitol transport via PEP:Pyr PTS, encoded by 863767.5.peg.2825 and 863767.5.peg.1057 and 863767.5.peg.2827 and 863767.5.peg.2827.
- ATP [cytosol] + H2O [cytosol] + Mn2+ [extracellular space] => ADP [cytosol] + H+ [cytosol] + Mn2+ [cytosol] + phosphate [cytosol]. manganese transport via ABC system (EC 3.6.3.35), encoded by 863767.5.peg.1915 and 863767.5.peg.1913 and 863767.5.peg.1914.
- H+ [extracellular space] + Mn2+ [extracellular space] => H+ [cytosol] + Mn2+ [cytosol]. manganese transport in via proton symport, encoded by 863767.5.peg.1482.
- H+ [cytosol] + Nicotinate [cytosol] <=> H+ [extracellular space] + Nicotinate [extracellular space]. Nicotinic acid transport by proton symport reversible, no gene assigned.
- H+ [extracellular space] + Sodium [cytosol] <=> H+ [cytosol] + Sodium [extracellular space]. Sodium Proton Antiporter (H:Na Is 1:1), encoded by ((863767.5.peg.851 or 863767.5.peg.2359)) or (863767.5.peg.851 or 863767.5.peg.2359).
- Ammonium [extracellular space] <=> Ammonium [cytosol]. Transport of Ammonium ion, encoded by 863767.5.peg.1577.
- H+ [extracellular space] + Nitrite [extracellular space] <=> H+ [cytosol] + Nitrite [cytosol]. nitrite transport in via proton symport, reversible, encoded by 863767.5.peg.600.
- O2 [extracellular space] <=> O2 [cytosol]. O2 Transport (Diffusion), no gene assigned.
- octadecanoate (n-C18:0) [extracellular space] <=> octadecanoate (n-C18:0) [cytosol]. Fatty Acid Transport via Diffusion, no gene assigned.
- ATP [cytosol] + H2O [cytosol] + Lead [cytosol] => ADP [cytosol] + H+ [cytosol] + Lead [extracellular space] + phosphate [cytosol]. Lead (Pb+2) ABC transporter, encoded by 863767.5.peg.697 or 863767.5.peg.1919.
- H+ [extracellular space] + L-phenylalanine [extracellular space] <=> H+ [cytosol] + L-phenylalanine [cytosol]. L-phenylalanine reversible transport via proton symport, no gene assigned.
- ATP [cytosol] + H2O [cytosol] + phosphate [extracellular space] => ADP [cytosol] + H+ [cytosol] + 2 phosphate [cytosol]. phosphate transport via ABC system (EC 3.6.3.27), encoded by (863767.5.peg.2505 or 863767.5.peg.2506) and 863767.5.peg.2508 and 863767.5.peg.2507 and 863767.5.peg.2509.
- H+ [extracellular space] + phosphate [extracellular space] <=> H+ [cytosol] + phosphate [cytosol]. Transport of Orthophosphate, encoded by 863767.5.peg.413 or 863767.5.peg.2319.
- 3 Sodium [extracellular space] + phosphate [extracellular space] => 3 Sodium [cytosol] + phosphate [cytosol]. PIt7ir, encoded by 863767.5.peg.874.
- H+ [cytosol] + Diphosphate [cytosol] => H+ [extracellular space] + Diphosphate [extracellular space]. Diphosphate export via proton symport, encoded by 863767.5.peg.413 or 863767.5.peg.2319.
- H+ [extracellular space] + L-proline [extracellular space] <=> H+ [cytosol] + L-proline [cytosol]. L-Proline Reversible Transport via Proton Symport, no gene assigned.
- ATP [cytosol] + H2O [cytosol] + Putrescine [extracellular space] => ADP [cytosol] + H+ [cytosol] + phosphate [cytosol] + Putrescine [cytosol]. Putrescine-ABC transport (EC 3.6.3.31), encoded by 863767.5.peg.855 and 863767.5.peg.857 and 863767.5.peg.856 and 863767.5.peg.858.
- ATP [cytosol] + H2O [cytosol] + Ubiquinone-8 [extracellular space] => ADP [cytosol] + H+ [cytosol] + phosphate [cytosol] + Ubiquinone-8 [cytosol]. Ubiquinone-8 uptake via ABC transporter, no gene assigned.
- H+ [extracellular space] + Riboflavin [extracellular space] <=> H+ [cytosol] + Riboflavin [cytosol]. riboflavin transport in via proton symport reversible, encoded by 863767.5.peg.2012.
- H+ [extracellular space] + L-Rhamnose [extracellular space] <=> H+ [cytosol] + L-Rhamnose [cytosol]. L-rhamnose transport via proton symport, no gene assigned.
- Phosphoenolpyruvate [cytosol] + Salicin [extracellular space] => pyruvate [cytosol] + Salicin 6-phosphate [cytosol]. salicin transport via PEP:Pyr PTS, encoded by (863767.5.peg.1089 or 863767.5.peg.2713 or 863767.5.peg.2803 or 863767.5.peg.28 or 863767.5.peg.1785) and 863767.5.peg.1057 and (863767.5.peg.1089 or 863767.5.peg.2803 or 863767.5.peg.28) and (863767.5.peg.1089 or 863767.5.peg.2803 or 863767.5.peg.28).
- Phosphoenolpyruvate [cytosol] + D-glucitol [extracellular space] => pyruvate [cytosol] + D-Sorbitol 6-phosphate [cytosol]. D sorbitol transport via PEPPyr PTS, encoded by 863767.5.peg.1057 and 863767.5.peg.549 and 863767.5.peg.550 and 863767.5.peg.551.
- H+ [extracellular space] + L-serine [extracellular space] <=> H+ [cytosol] + L-serine [cytosol]. L-serine reversible transport via proton symport, encoded by 863767.5.peg.835.
- H+ [extracellular space] + sulfate [extracellular space] <=> H+ [cytosol] + sulfate [cytosol]. sulfate transport in via proton symport, encoded by 863767.5.peg.532 or 863767.5.peg.945.
- ATP [cytosol] + H2O [cytosol] + Spermidine [extracellular space] => ADP [cytosol] + H+ [cytosol] + phosphate [cytosol] + Spermidine [cytosol]. spermidine transport via ABC system (EC 3.6.3.31), encoded by 863767.5.peg.855 and 863767.5.peg.857 and 863767.5.peg.856 and 863767.5.peg.858.
- H+ [extracellular space] + Succinate [extracellular space] <=> H+ [cytosol] + Succinate [cytosol]. succinate transport via proton symport, no gene assigned.
- Phosphoenolpyruvate [cytosol] + Sucrose [extracellular space] => pyruvate [cytosol] + Sucrose 6-phosphate [cytosol]. sucrose transport via PEP:Pyr PTS, encoded by 863767.5.peg.1057 and 863767.5.peg.1723 and 863767.5.peg.1723.
- H+ [cytosol] + Thiamin [extracellular space] <=> H+ [extracellular space] + Thiamin [cytosol]. Thiamine Transport in via Proton Antiport, encoded by 863767.5.peg.461.
- H+ [extracellular space] + L-threonine [extracellular space] <=> H+ [cytosol] + L-threonine [cytosol]. L-threonine reversible transport via proton symport, no gene assigned.
- Phosphoenolpyruvate [cytosol] + Trehalose [extracellular space] => pyruvate [cytosol] + alpha,alpha-Trehalose 6-phosphate [cytosol]. trehalose transport via PEP:Pyr PTS (EC 2.7.1.69), encoded by 863767.5.peg.1310 and 863767.5.peg.1057 and 863767.5.peg.1310.
- tetradecanoate (n-C14:0) [extracellular space] <=> tetradecanoate (n-C14:0) [cytosol]. Tetradecanoate (Transport), no gene assigned.
- H+ [extracellular space] + L-tyrosine [extracellular space] <=> H+ [cytosol] + L-tyrosine [cytosol]. L-tyrosine reversible transport via proton symport, no gene assigned.
- H+ [extracellular space] + uracil [extracellular space] => H+ [cytosol] + uracil [cytosol]. uracil transport in via proton symport, encoded by 863767.5.peg.1905 or 863767.5.peg.461.
- Urea [extracellular space] <=> Urea [cytosol]. Urea Transport via Facilitate Diffusion, no gene assigned.
- H+ [extracellular space] + L-valine [extracellular space] <=> H+ [cytosol] + L-valine [cytosol]. L-valine reversible transport via proton symport, no gene assigned.
- H+ [extracellular space] + Xanthine [extracellular space] => H+ [cytosol] + Xanthine [cytosol]. xanthine transport in via proton symport, encoded by 863767.5.peg.1949.
- Chloride [extracellular space] <=> Chloride [cytosol]. Major Facilitator(MFS) TCDB:2.A.1.14.6, no gene assigned.
- ATP [cytosol] + Cu2+ [extracellular space] + H2O [cytosol] => ADP [cytosol] + Cu2+ [cytosol] + H+ [cytosol] + phosphate [cytosol]. Copper transport via ABC system (EC 3.6.3.4), encoded by 863767.5.peg.697 or 863767.5.peg.1919.
- ATP [cytosol] + Cu2+ [cytosol] + H2O [cytosol] => ADP [cytosol] + Cu2+ [extracellular space] + H+ [cytosol] + phosphate [cytosol]. Copper export via ATPase (EC 3.6.3, 3.6.3.4), encoded by 863767.5.peg.697 or 863767.5.peg.1919.
- ATP [cytosol] + H2O [cytosol] + magnesium [extracellular space] => ADP [cytosol] + H+ [cytosol] + magnesium [cytosol] + phosphate [cytosol]. magnesium transport via ABC system (EC 3.6.3.2), no gene assigned.
- magnesium [cytosol] <=> magnesium [extracellular space]. magnesium transport in/out via permease (no H+), encoded by 863767.5.peg.704 or 863767.5.peg.566 or 863767.5.peg.1114.

Genes: 863767.5.peg.1057, 863767.5.peg.1124, 863767.5.peg.2262, 863767.5.peg.2265, 863767.5.peg.150, 863767.5.peg.2106, 863767.5.peg.2581, 863767.5.peg.158, 863767.5.peg.2261, 863767.5.peg.275, 863767.5.peg.152, 863767.5.peg.2263, 863767.5.peg.461, 863767.5.peg.1089, 863767.5.peg.2713, 863767.5.peg.2803, 863767.5.peg.28, 863767.5.peg.1785, 863767.5.peg.285, 863767.5.peg.2068, 863767.5.peg.905, 863767.5.peg.2067, 863767.5.peg.2069, 863767.5.peg.906, 863767.5.peg.1480, 863767.5.peg.1070, 863767.5.peg.1069, 863767.5.peg.1479, 863767.5.peg.1068, 863767.5.peg.2156, 863767.5.peg.1357, 863767.5.peg.605, 863767.5.peg.697, 863767.5.peg.1919, 863767.5.peg.2587, 863767.5.peg.2793, 863767.5.peg.2711, 863767.5.peg.965, 863767.5.peg.1147, 863767.5.peg.312, 863767.5.peg.1786, 863767.5.peg.374, 863767.5.peg.2712, 863767.5.peg.311, 863767.5.peg.40, 863767.5.peg.952, 863767.5.peg.373, 863767.5.peg.2738, 863767.5.peg.966, 863767.5.peg.2794, 863767.5.peg.2814, 863767.5.peg.2796, 863767.5.peg.2811, 863767.5.peg.310, 863767.5.peg.314, 863767.5.peg.967, 863767.5.peg.1485, 863767.5.peg.1486, 863767.5.peg.1483, 863767.5.peg.1484, 863767.5.peg.704, 863767.5.peg.566, 863767.5.peg.1114, 863767.5.peg.835, 863767.5.peg.1233, 863767.5.peg.2169, 863767.5.peg.2341, 863767.5.peg.639, 863767.5.peg.432, 863767.5.peg.2762, 863767.5.peg.640, 863767.5.peg.2202, 863767.5.peg.638, 863767.5.peg.431, 863767.5.peg.361, 863767.5.peg.2203, 863767.5.peg.2693, 863767.5.peg.2160, 863767.5.peg.509, 863767.5.peg.508, 863767.5.peg.2161, 863767.5.peg.2694, 863767.5.peg.2695, 863767.5.peg.504, 863767.5.peg.2162, 863767.5.peg.1071, 863767.5.peg.2370, 863767.5.peg.452, 863767.5.peg.1600, 863767.5.peg.1214, 863767.5.peg.2710, 863767.5.peg.2708, 863767.5.peg.2709, 863767.5.peg.2324, 863767.5.peg.1067, 863767.5.peg.1047, 863767.5.peg.1077, 863767.5.peg.847, 863767.5.peg.256, 863767.5.peg.2191, 863767.5.peg.257, 863767.5.peg.2190, 863767.5.peg.2189, 863767.5.peg.258, 863767.5.peg.829, 863767.5.peg.25, 863767.5.peg.2060, 863767.5.peg.108, 863767.5.peg.106, 863767.5.peg.832, 863767.5.peg.23, 863767.5.peg.831, 863767.5.peg.2062, 863767.5.peg.2061, 863767.5.peg.107, 863767.5.peg.830, 863767.5.peg.24, 863767.5.peg.2057, 863767.5.peg.292, 863767.5.peg.2425, 863767.5.peg.2426, 863767.5.peg.290, 863767.5.peg.1926, 863767.5.peg.2825, 863767.5.peg.2827, 863767.5.peg.1915, 863767.5.peg.1913, 863767.5.peg.1914, 863767.5.peg.1482, 863767.5.peg.851, 863767.5.peg.2359, 863767.5.peg.1577, 863767.5.peg.600, 863767.5.peg.2505, 863767.5.peg.2506, 863767.5.peg.2508, 863767.5.peg.2507, 863767.5.peg.2509, 863767.5.peg.413, 863767.5.peg.2319, 863767.5.peg.874, 863767.5.peg.855, 863767.5.peg.857, 863767.5.peg.856, 863767.5.peg.858, 863767.5.peg.2012, 863767.5.peg.549, 863767.5.peg.550, 863767.5.peg.551, 863767.5.peg.532, 863767.5.peg.945, 863767.5.peg.1723, 863767.5.peg.1310, 863767.5.peg.1905, 863767.5.peg.1949, 863767.5.peg.160, 863767.5.peg.1505, 863767.5.peg.1738, 863767.5.peg.159, 863767.5.peg.1737, 863767.5.peg.161, 863767.5.peg.1504

Subsystem: Transport, extracellular